Pathway: Arginine biosynthesis - Acinetobacter sp. TTH0-4
KEGG pathway att00220
Organism: Acinetobacter sp. TTH0-4 (Prokaryotes > Bacteria > other Gammaproteobacteria > Acinetobacter)
Projected from a reference pathway through KEGG orthologs, so not all of it need apply to this organism.
Only part of this genome's gene assignments is listed here.
Class: Metabolism > Amino acid metabolism

## Ornithine biosynthesis, glutamate => ornithine (module M00028, complete in this genome)
Step 1: L-Glutamate => N-Acetyl-L-glutamate. Acetyl-CoA + L-Glutamate <=> CoA + N-Acetyl-L-glutamate (R00259, EC 2.3.1.1). Catalysed by glutamate N-acetyltransferase / amino-acid N-acetyltransferase: argJ (AMQ28_11140); amino-acid N-acetyltransferase: AMQ28_08310.
Step 2: N-Acetyl-L-glutamate => N-Acetyl-L-glutamate 5-phosphate. ATP + N-Acetyl-L-glutamate <=> ADP + N-Acetyl-L-glutamate 5-phosphate (R02649, EC 2.7.2.8). Catalysed by acetylglutamate kinase: AMQ28_11530.
Step 3: N-Acetyl-L-glutamate 5-phosphate => N-Acetyl-L-glutamate 5-semialdehyde. N-Acetyl-L-glutamate 5-semialdehyde + Orthophosphate + NADP+ <=> N-Acetyl-L-glutamate 5-phosphate + NADPH + H+ (R03443, EC 1.2.1.38). Catalysed by N-acetyl-gamma-glutamyl-phosphate reductase: AMQ28_14185.
Step 4: N-Acetyl-L-glutamate 5-semialdehyde => N-Acetylornithine. N-Acetylornithine + 2-Oxoglutarate <=> N-Acetyl-L-glutamate 5-semialdehyde + L-Glutamate (R02283, EC 2.6.1.11). Catalysed by acetylornithine/N-succinyldiaminopimelate aminotransferase: AMQ28_02700.
Step 5: N-Acetylornithine <=> L-Ornithine. N-Acetylornithine + L-Glutamate <=> L-Ornithine + N-Acetyl-L-glutamate (R02282, EC 2.3.1.35). Catalysed by glutamate N-acetyltransferase / amino-acid N-acetyltransferase: argJ.

## Arginine biosynthesis, ornithine => arginine (module M00844, complete in this genome)
Step 1: Carbamoyl phosphate + L-Ornithine => L-Citrulline. Carbamoyl phosphate + L-Ornithine <=> Orthophosphate + L-Citrulline (R01398, EC 2.1.3.3). Catalysed by ornithine carbamoyltransferase: AMQ28_14210.
Step 2: L-Citrulline + L-Aspartate => N-(L-Arginino)succinate. ATP + L-Citrulline + L-Aspartate <=> AMP + Diphosphate + N-(L-Arginino)succinate (R01954, EC 6.3.4.5). Catalysed by argininosuccinate synthase: AMQ28_12650.
Step 3: N-(L-Arginino)succinate => L-Arginine + Fumarate. N-(L-Arginino)succinate <=> Fumarate + L-Arginine (R01086, EC 4.3.2.1). Catalysed by argininosuccinate lyase: AMQ28_09295.

## Ornithine-ammonia cycle (module M00978, partly present)
Step 1: Ammonia => L-Glutamine. ATP + L-Glutamate + Ammonia <=> ADP + Orthophosphate + L-Glutamine (R00253, EC 6.3.1.2). Catalysed by glutamine synthetase: glnA (AMQ28_12765).
Step 2: L-Glutamine => Carbamoyl phosphate. 2 ATP + L-Glutamine + HCO3- + H2O <=> 2 ADP + Orthophosphate + L-Glutamate + Carbamoyl phosphate (R00575, EC 6.3.5.5). Catalysed by carbamoyl-phosphate synthase large subunit: carB (AMQ28_03745); carbamoyl-phosphate synthase small subunit: AMQ28_03740.
Step 3: Carbamoyl phosphate => L-Citrulline. Reaction R01398 (AMQ28_14210), as in step 1 of module M00844.
Step 4: L-Citrulline => N-(L-Arginino)succinate. Reaction R01954 (AMQ28_12650), as in step 2 of module M00844.
Step 5: N-(L-Arginino)succinate => L-Arginine. Reaction R01086 (AMQ28_09295), as in step 3 of module M00844.
Step 6: L-Arginine => CO2 + Ammonia. Reaction R13308.

## Further reactions
* L-Glutamate <=> Ammonia. L-Glutamate + NADP+ + H2O <=> 2-Oxoglutarate + Ammonia + NADPH + H+ (R00248, EC 1.4.1.4). Catalysed by glutamate dehydrogenase (NADP+): AMQ28_12425.
* L-Glutamine => Ammonia. L-Glutamine + H2O <=> L-Glutamate + Ammonia (R00256, EC 3.5.1.38, 6.3.5.5). Catalysed by carbamoyl-phosphate synthase large subunit: carB; carbamoyl-phosphate synthase small subunit: AMQ28_03740; glutamin-(asparagin-)ase: AMQ28_09070.
* Urea => Ammonia + HCO3-. Urea + 2 H2O <=> HCO3- + 2 Ammonia (R13420, EC 3.5.1.5). Catalysed by urease subunit alpha: ureC (AMQ28_07495); urease subunit beta: AMQ28_07490; urease subunit gamma: ureA (AMQ28_07485).
* 2-Oxoglutarate => L-Glutamate. L-Alanine + 2-Oxoglutarate <=> Pyruvate + L-Glutamate (R00258, EC 2.6.1.2). Catalysed by alanine-synthesizing transaminase: AMQ28_13330.
* 2-Oxoglutarate => L-Glutamate. L-Aspartate + 2-Oxoglutarate <=> Oxaloacetate + L-Glutamate (R00355, EC 2.6.1.1). Catalysed by aspartate aminotransferase: AMQ28_12850.

## Modules complete in this genome
* Ornithine biosynthesis, glutamate => ornithine (M00028)
* Arginine biosynthesis, ornithine => arginine (M00844)
